Pathway: Amino sugar and nucleotide sugar metabolism - Chlamydia trachomatis L2b/Canada2
KEGG pathway ctln00520
Organism: Chlamydia trachomatis L2b/Canada2 (Prokaryotes > Bacteria > Chlamydiota > Chlamydia)
The steps and any description are KEGG's general ones. This genome's genes are matched to them by orthology.
Class: Metabolism > Glycan biosynthesis and metabolism

## UDP-MurNAc biosynthesis, Fru-6P => UDP-MurNAc (module M00995, complete in this genome)
Step 1: D-Fructose 6-phosphate => D-Glucosamine 6-phosphate. L-Glutamine + D-Fructose 6-phosphate <=> L-Glutamate + D-Glucosamine 6-phosphate (R00768, EC 2.6.1.16). Catalysed by glutamine---fructose-6-phosphate transaminase (isomerizing): L2BCAN2_00867.
Step 2: D-Glucosamine 6-phosphate <=> alpha-D-Glucosamine 1-phosphate. alpha-D-Glucosamine 1-phosphate <=> D-Glucosamine 6-phosphate (R02060, EC 5.4.2.10). Catalysed by phosphoglucosamine mutase: L2BCAN2_00866.
Step 3: alpha-D-Glucosamine 1-phosphate => N-Acetyl-alpha-D-glucosamine 1-phosphate. Acetyl-CoA + alpha-D-Glucosamine 1-phosphate <=> CoA + N-Acetyl-alpha-D-glucosamine 1-phosphate (R05332, EC 2.3.1.157). Catalysed by bifunctional UDP-N-acetylglucosamine pyrophosphorylase / glucosamine-1-phosphate N-acetyltransferase: L2BCAN2_00660.
Step 4: N-Acetyl-alpha-D-glucosamine 1-phosphate => UDP-N-acetyl-alpha-D-glucosamine. UTP + N-Acetyl-alpha-D-glucosamine 1-phosphate <=> Diphosphate + UDP-N-acetyl-alpha-D-glucosamine (R00416, EC 2.7.7.23). Catalysed by UDP-N-acetylglucosamine/UDP-N-acetylgalactosamine diphosphorylase: L2BCAN2_00756; bifunctional UDP-N-acetylglucosamine pyrophosphorylase / glucosamine-1-phosphate N-acetyltransferase: L2BCAN2_00660.
Step 5: UDP-N-acetyl-alpha-D-glucosamine => UDP-N-acetyl-3-(1-carboxyvinyl)-D-glucosamine. Phosphoenolpyruvate + UDP-N-acetyl-alpha-D-glucosamine <=> UDP-N-acetyl-3-(1-carboxyvinyl)-D-glucosamine + Orthophosphate (R00660, EC 2.5.1.7). Catalysed by UDP-N-acetylglucosamine 1-carboxyvinyltransferase: L2BCAN2_00475.
Step 6: UDP-N-acetyl-3-(1-carboxyvinyl)-D-glucosamine => UDP-N-acetylmuramate. UDP-N-acetylmuramate + NAD+ <=> UDP-N-acetyl-3-(1-carboxyvinyl)-D-glucosamine + NADH + H+ (R03191, EC 1.3.1.98). Catalysed by UDP-N-acetylmuramate dehydrogenase: L2BCAN2_00883. Alternatively: UDP-N-acetylmuramate + NADP+ <=> UDP-N-acetyl-3-(1-carboxyvinyl)-D-glucosamine + NADPH + H+ (R03192, EC 1.3.1.98). Catalysed by UDP-N-acetylmuramate dehydrogenase: L2BCAN2_00883.

## Further reactions
  N-Acetyl-alpha-D-galactosamine 1-phosphate <=> UDP-N-acetyl-D-galactosamine. UTP + N-Acetyl-alpha-D-galactosamine 1-phosphate <=> Diphosphate + UDP-N-acetyl-D-galactosamine (R10183, EC 2.7.7.83). Catalysed by UDP-N-acetylglucosamine/UDP-N-acetylgalactosamine diphosphorylase: L2BCAN2_00756.
  D-Mannose 6-phosphate <=> D-Mannose 1-phosphate (R01818, EC 5.4.2.8). Catalysed by phosphomannomutase: L2BCAN2_00301.
  alpha-D-Glucose 6-phosphate <=> beta-D-Fructose 6-phosphate (R02740, EC 5.3.1.9). Catalysed by glucose-6-phosphate isomerase: L2BCAN2_00392.
  alpha-D-Glucose 6-phosphate <=> D-Fructose 6-phosphate (R13199, EC 5.3.1.9). Catalysed by glucose-6-phosphate isomerase: L2BCAN2_00392.
  D-Glucose 1-phosphate <=> ADP-glucose. ATP + D-Glucose 1-phosphate <=> Diphosphate + ADP-glucose (R00948, EC 2.7.7.27). Catalysed by glucose-1-phosphate adenylyltransferase: L2BCAN2_00514.

## Modules complete in this genome
  UDP-GlcNAc biosynthesis, prokaryotes, Fru-6P => UDP-GlcNAc (M00909)
  UDP-MurNAc biosynthesis, Fru-6P => UDP-MurNAc (M00995)
